Cardiolipin Biosynthesis CL(10:0/15:0/a-17:0/21:0) (SMP0177984)

Organism: Homo sapiens
Category: Metabolite Pathway / Metabolic

Summary:
Cardiolipin (CL) is an important component of the inner mitochondrial membrane where it constitutes about 20% of the total lipid composition. It is essential for the optimal function of numerous enzymes that are involved in mitochondrial energy metabolism (Wikipedia). Cardiolipin biosynthesis occurs mainly in the mitochondria, but there also exists an alternative synthesis route for CDP-diacylglycerol that takes place in the endoplasmic reticulum. This second route may supplement this pathway. All membrane-localized enzymes are coloured dark green in the image. First, dihydroxyacetone phosphate (or glycerone phosphate) from glycolysis is used by the cytosolic enzyme glycerol-3-phosphate dehydrogenase [NAD(+)] to synthesize sn-glycerol 3-phosphate. Second, the mitochondrial outer membrane enzyme glycerol-3-phosphate acyltransferase esterifies an acyl-group to the sn-1 position of sn-glycerol 3-phosphate to form 1-acyl-sn-glycerol 3-phosphate (lysophosphatidic acid or LPA). Third, the enzyme 1-acyl-sn-glycerol-3-phosphate acyltransferase converts LPA into phosphatidic acid (PA or 1,2-diacyl-sn-glycerol 3-phosphate) by esterifying an acyl-group to the sn-2 position of the glycerol backbone. PA is then transferred to the inner mitochondrial membrane to continue cardiolipin synthesis. Fourth, magnesium-dependent phosphatidate cytidylyltransferase catalyzes the conversion of PA into CDP-diacylglycerol. Fifth, CDP-diacylglycerol--glycerol-3-phosphate 3-phosphatidyltransferase synthesizes phosphatidylglycerophosphate (PGP). Sixth, phosphatidylglycerophosphatase and protein-tyrosine phosphatase dephosphorylates PGP to form phosphatidylglycerol (PG). Last, cardiolipin synthase catalyzes the synthesis of cardiolipin by transferring a phosphatidyl group from a second CDP-diacylglycerol to PG. It requires a divalent metal cation cofactor.

References:
PMID 16678169, PMID 21173190, PMID 22409430, PMID 18238778, PMID 16460752, PMID 24549054, PMID 7772607, PMID 14702039, PMID 17974005